Terpenoid backbone biosynthesis in an organism or community that the file does not name
Subsystem of CL_bin_17_pep (JianfengLiu1/Biohydrogen_GEMs_iMeta), a genome-scale metabolic model of an organism or community that the file does not name. It holds 3 reactions and 3 genes.
The model file names no subsystems; reactions are grouped by the subsystem or pathway that their identifiers have in BiGG, VMH, KEGG or MetaCyc, so a group may be only a fragment of its pathway.

reaction | equation | compartment | EC | gene rule | PMID
GGTT: Geranylgeranyltranstransferase | Geranylgeranyl diphosphate + Isopentenyl diphosphate => All trans Pentaprenyl diphosphate + Diphosphate | cytosol | 2.5.1.81 | CL_bin_17_GM000114 or CL_bin_17_GM001098 | -
PPTT: Trans pentaprenyltranstransferase | Isopentenyl diphosphate + All trans Pentaprenyl diphosphate => All trans Hexaprenyl diphosphate + Diphosphate | cytosol | 2.5.1.- | CL_bin_17_GM000114 | -
MECDPDH4E | 2-C-methyl-D-erythritol 2,4-cyclodiphosphate + Reduced ferredoxin + H+ <=> Oxidized ferredoxin + 1-hydroxy-2-methyl-2-(E)-butenyl 4-diphosphate + H2O | cytosol | - | CL_bin_17_GM000800 | -